Lipopolysaccharide biosynthesis in Methylacidiphilum fumariolicum SolV
Subsystem of KBase model GCF_000953475.1, a genome-scale metabolic model of Methylacidiphilum fumariolicum SolV. It holds 18 reactions and 9 genes.
The model file names no subsystems; reactions are grouped by the subsystem or pathway that their identifiers have in BiGG, VMH, KEGG or MetaCyc, so a group may be only a fragment of its pathway.

reaction | equation | compartment | EC | gene rule | PMID
rxn02331_c0: phosphoenolpyruvate:D-arabinose-5-phosphate C-(1-carboxyvinyl)transferase (phosphate-hydrolysing, 2-carboxy-2-oxoethyl-forming) | H2O + Phosphoenolpyruvate + D-Arabinose5-phosphate → Phosphate + 3-Deoxy-D-manno-octulosonate8-phosphate | cytosol | 2.5.1.55, 4.1.2.16 | MFUMSOLV_RS07670 | -
rxn02404_c0: 3-Deoxy-D-manno-octulosonate-8-phosphate 8-phosphohydrolase | H2O + 3-Deoxy-D-manno-octulosonate8-phosphate → Phosphate + KDO | cytosol | 3.1.3.45 | - | -
rxn02405_c0: CTP:3-deoxy-D-manno-octulosonate cytidylyltransferase | CTP + KDO → PPi + H+ + CMP-KDO | cytosol | 2.7.7.38 | MFUMSOLV_RS07660 | -
rxn03439_c0: CMP-3-deoxy-D-manno-oct-2-ulosonate:(KDO)-lipid IVA 3-deoxy-D-manno-oct-2-ulosonate transferase | CMP-KDO + KDO-lipid IV(A) → CMP + H+ + kdo2-lipid iva | cytosol | 2.4.99.13 | - | -
rxn06865_c0: Endotoxin Synthesis (lauroyl transferase) | kdo2-lipid iva + Dodecanoyl-ACP → Lauroyl-KDO2-lipid IV(A) + ACP | cytosol | 2.3.1.-, 2.3.1.241 | - | -
rxn06848_c0: Endotoxin Synthesis (myristoyl transferase) | Lauroyl-KDO2-lipid IV(A) + Myristoyl-ACP → kdo2-lipid a + ACP | cytosol | 2.3.1.- | - | -
rxn03182_c0: CMP-3-deoxy-D-manno-oct-2-ulosonate:lipid IVA 3-deoxy-D-manno-oct-2-ulosonate transferase | CMP-KDO + Lipid IV(A) → CMP + H+ + KDO-lipid IV(A) | cytosol | 2.4.99.12 | - | -
rxn06729_c0: (R)-3-Hydroxytetradecanoly-[acyl-carrier-protein]:UDP-N-acetyl-glucosamine 3-O-(3-hydroxytetradecanoyl)transferase | UDP-N-acetylglucosamine + H+ + HMA → UDP-3-O-(beta-hydroxymyristoyl)-N-acetylglucosamine + ACP | cytosol | 2.3.1.129 | MFUMSOLV_RS00380 and MFUMSOLV_RS02780 | -
rxn03146_c0: UDP-3-O-[(3R)-3-hydroxymyristoyl]-N-acetylglucosamine amidohydrolase | H2O + UDP-3-O-(beta-hydroxymyristoyl)-N-acetylglucosamine → Acetate + UDP-3-O-(beta-hydroxymyristoyl)-D-glucosamine | cytosol | 3.5.1.108 | - | -
rxn06723_c0: (3R)-3-hydroxymyristoyl-[acyl-carrier protein]:UDP-3-O-[(3R)-3-hydroxymyristoyl]-alpha-D-glucosamine N-acetyltransferase | UDP-3-O-(beta-hydroxymyristoyl)-D-glucosamine + HMA → UDP-2,3-bis(3-hydroxytetradecanoyl)glucosamine + ACP | cytosol | 2.3.1.191 | MFUMSOLV_RS04525 | -
rxn03159_c0: UDP-2,3-bis(3-hydroxytetradecanoyl)glucosamine:2,3-bis-(3-hydroxytetradecanoyl)-alpha-D-glucosaminyl-1-phosphate 2,3-bis(3-hydroxytetradecanoyl)-glucosaminyltransferase | UDP-2,3-bis(3-hydroxytetradecanoyl)glucosamine + Lipid X ⇌ UDP + Lipid A disaccharide | cytosol | 2.4.1.182 | MFUMSOLV_RS09620 | -
rxn03181_c0: ATP:2,3,2',3'-tetrakis(3-hydroxytetradecanoyl)-D-glucosaminyl-beta-D-1,6-glucosaminyl-alpha-phosphate 4-O'-phosphotransferase | ATP + Lipid A disaccharide ⇌ ADP + H+ + Lipid IV(A) | cytosol | 2.7.1.130 | MFUMSOLV_RS10610 | -
rxn03130_c0: UDP-2,3-bis[(3R)-3-hydroxymyristoyl]-alpha-D-glucosamine 2,3-bis[(3R)-3-hydroxymyristoyl]-beta-D-glucosaminyl 1-phosphate phosphohydrolase | H2O + UDP-2,3-bis(3-hydroxytetradecanoyl)glucosamine → 2 H+ + UMP + Lipid X | cytosol | 3.6.1.54 | - | -
rxn03917_c0: D-glycero-beta-D-manno-heptose-7-phosphate aldose-ketose-isomerase | Sedoheptulose7-phosphate → D-Glycero-D-manno-heptose7-phosphate | cytosol | 5.3.1.28 | - | -
rxn03918_c0: ATP:D-glycero-beta-D-manno-heptose 7-phosphate 1-phosphotransferase | ATP + D-Glycero-D-manno-heptose7-phosphate → ADP + H+ + D-Glycero-D-manno-heptose1-7-bisphosphate | cytosol | 2.7.1.167 | - | -
rxn03919_c0: D-glycero-beta-D-manno-heptose 1,7-bisphosphate 7-phosphohydrolase | H2O + D-Glycero-D-manno-heptose1-7-bisphosphate → Phosphate + D-Glycero-D-manno-heptose1-phosphate | cytosol | 3.1.3.82 | MFUMSOLV_RS07655 | -
rxn03916_c0: ATP:D-glycero-beta-D-manno-heptose 1-phosphate adenylyltransferase | ATP + D-Glycero-D-manno-heptose1-phosphate → PPi + ADP-D-glycero-D-manno-heptose | cytosol | 2.7.7.70 | - | -
rxn03511_c0: ADP-D-glycero-D-manno-heptose 6-epimerase | ADP-D-glycero-D-manno-heptose ⇌ ADP-L-glycero-D-manno-heptose | cytosol | 5.1.3.20 | MFUMSOLV_RS10245 | -

Genes: MFUMSOLV_RS10610, MFUMSOLV_RS07670, MFUMSOLV_RS07655, MFUMSOLV_RS09620, MFUMSOLV_RS04525, MFUMSOLV_RS07660, MFUMSOLV_RS00380, MFUMSOLV_RS02780, MFUMSOLV_RS10245